Cardiolipin Biosynthesis CL(20:5(5Z,8Z,11Z,14Z,17Z)/16:0/16:1(9Z)/16:0) (SMP0682062)

Organism: Rattus norvegicus
Category: Metabolite Pathway / Metabolic
Propagated by homology from SMP0233662

Description:
Cardiolipin (CL) is an important component of the inner mitochondrial membrane where it constitutes about 20% of the total lipid composition. It is essential for the optimal function of numerous enzymes that are involved in mitochondrial energy metabolism (Wikipedia). Cardiolipin biosynthesis occurs mainly in the mitochondria, but there also exists an alternative synthesis route for CDP-diacylglycerol that takes place in the endoplasmic reticulum. This second route may supplement this pathway. All membrane-localized enzymes are coloured dark green in the image. First, dihydroxyacetone phosphate (or glycerone phosphate) from glycolysis is used by the cytosolic enzyme glycerol-3-phosphate dehydrogenase [NAD(+)] to synthesize sn-glycerol 3-phosphate. Second, the mitochondrial outer membrane enzyme glycerol-3-phosphate acyltransferase esterifies an acyl-group to the sn-1 position of sn-glycerol 3-phosphate to form 1-acyl-sn-glycerol 3-phosphate (lysophosphatidic acid or LPA). Third, the enzyme 1-acyl-sn-glycerol-3-phosphate acyltransferase converts LPA into phosphatidic acid (PA or 1,2-diacyl-sn-glycerol 3-phosphate) by esterifying an acyl-group to the sn-2 position of the glycerol backbone. PA is then transferred to the inner mitochondrial membrane to continue cardiolipin synthesis. Fourth, magnesium-dependent phosphatidate cytidylyltransferase catalyzes the conversion of PA into CDP-diacylglycerol. Fifth, CDP-diacylglycerol--glycerol-3-phosphate 3-phosphatidyltransferase synthesizes phosphatidylglycerophosphate (PGP). Sixth, phosphatidylglycerophosphatase and protein-tyrosine phosphatase dephosphorylates PGP to form phosphatidylglycerol (PG). Last, cardiolipin synthase catalyzes the synthesis of cardiolipin by transferring a phosphatidyl group from a second CDP-diacylglycerol to PG. It requires a divalent metal cation cofactor.

References:
PMID 15057822, PMID 22673903, PMID 15489334, PMID 15632090